Clostridium difficile R20291 (csbl/Jenior_CdifficileGENRE_2021): Fatty Acid Degradation
Organism: Clostridioides difficile R20291
3 reactions and 5 genes.
The model file names no subsystems; reactions are grouped by the subsystem or pathway that their identifiers have in BiGG, VMH, KEGG or MetaCyc, so a group may be only a fragment of its pathway.

reaction | equation | compartment | EC | gene rule | PMID
rxn00178_c: Acetyl-CoA:acetyl-CoA C-acetyltransferase | 2 Acetyl-CoA <-> CoA + Acetoacetyl-CoA | cytosol | 2.3.1.9 | - | -
rxn05871_c: primary_alcohol:NAD+ oxidoreductase | NAD + 1-Alcohol <-> NADH + H+ + RCHO | cytosol | 1.1.1.1, 1.1.1.71 | 645463.3.peg.2965 or 645463.3.peg.3007 or 645463.3.peg.3110 or 645463.3.peg.361 | -
rxn02167_c: 4-hydroxybutyryl-CoA dehydratase | 4-Hydroxybutyryl-CoA <-> H2O + Crotonyl-CoA | cytosol | 4.2.1.-, 4.2.1.17, 4.2.1.55 | 645463.3.peg.2378 | -

Genes: 645463.3.peg.2965, 645463.3.peg.3007, 645463.3.peg.3110, 645463.3.peg.361, 645463.3.peg.2378